SRR9222132.asm1 (Gibbons-Lab/2021_microbiome_course_data): Transport, ABC system
Organism: an organism or community that the file does not name
5 reactions and 11 genes.
The model file names no subsystems; reactions are grouped by the subsystem or pathway that their identifiers have in BiGG, VMH, KEGG or MetaCyc, so a group may be only a fragment of its pathway.

1. GABA transport via ABC system  periplasm (4ABUTabcpp)
   4-Aminobutanoate [periplasm] + ATP [cytosol] + H2O [cytosol] => 4-Aminobutanoate [cytosol] + ADP [cytosol] + H+ [cytosol] + Phosphate [cytosol]
   Genes: k141_122_117 and k141_35_117

2. L Alaninylglutamate  LalaLglu  transport via ABC system  periplasm (ALAGLUabcpp)
   L-alanine-L-glutamate [periplasm] + ATP [cytosol] + H2O [cytosol] => L-alanine-L-glutamate [cytosol] + ADP [cytosol] + H+ [cytosol] + Phosphate [cytosol]
   Genes: (k141_122_40 and k141_122_42 and k141_70_93) or (k141_122_40 and k141_122_42 and k141_122_43 and k141_70_93) or (k141_122_40 and k141_122_42 and k141_70_93 and k141_75_16)

3. Phenylacetaldehyde transport via ABC system  periplasm (PACALtabcpp)
   ATP [cytosol] + H2O [cytosol] + Phenylacetaldehyde [periplasm] => ADP [cytosol] + H+ [cytosol] + Phenylacetaldehyde [cytosol] + Phosphate [cytosol]
   Genes: k141_118_15

4. Phenyl ethylamine transport via ABC system  periplasm (PEAtabcpp)
   ATP [cytosol] + H2O [cytosol] + Phenethylamine [periplasm] => ADP [cytosol] + H+ [cytosol] + Phenethylamine [cytosol] + Phosphate [cytosol]
   Genes: k141_118_15

5. Urea transport via ABC system (periplasm) (UREAabcpp)
   ATP [cytosol] + H2O [cytosol] + Urea [periplasm] => ADP [cytosol] + H+ [cytosol] + Phosphate [cytosol] + Urea [cytosol]
   Genes: k141_72_10 and k141_72_7 and k141_72_8

Genes: k141_122_117, k141_35_117, k141_122_40, k141_122_42, k141_70_93, k141_122_43, k141_75_16, k141_118_15, k141_72_10, k141_72_7, k141_72_8